A KEGG organism pathway
Organism: Alkalicoccus halolimnae (Prokaryotes > Bacteria > Bacilli > Alkalicoccus) (part 1 of 7)
Projected from a reference pathway through KEGG orthologs, so not all of it need apply to this organism.

## Reaction sequence 1
1) Acetyl-[acyl-carrier protein] + Malonyl-[acyl-carrier protein] <=> Acetoacetyl-[acp]. Acetyl-[acyl-carrier protein] + Malonyl-[acyl-carrier protein] <=> Acetoacetyl-[acp] + CO2 + Acyl-carrier protein (R04355, EC 2.3.1.179). Catalysed by 3-oxoacyl-[acyl-carrier-protein] synthase II: fabF (FTX54_010530).
2) Acetoacetyl-[acp] <=> (3R)-3-Hydroxybutanoyl-[acyl-carrier protein]. (3R)-3-Hydroxybutanoyl-[acyl-carrier protein] + NADP+ <=> Acetoacetyl-[acp] + NADPH + H+ (R04533, EC 1.1.1.100). Catalysed by 3-oxoacyl-[acyl-carrier protein] reductase: FTX54_000275, FTX54_009170, fabG (FTX54_009450), FTX54_012840, fabG (FTX54_015525).
3) (3R)-3-Hydroxybutanoyl-[acyl-carrier protein] <=> But-2-enoyl-[acyl-carrier protein]. (3R)-3-Hydroxybutanoyl-[acyl-carrier protein] <=> But-2-enoyl-[acyl-carrier protein] + H2O (R04428, EC 4.2.1.59). Catalysed by 3-hydroxyacyl-[acyl-carrier-protein] dehydratase: fabZ (FTX54_015415).
4) But-2-enoyl-[acyl-carrier protein] <=> Butyryl-[acp]. Butyryl-[acp] + NAD+ <=> But-2-enoyl-[acyl-carrier protein] + NADH + H+ (R04429, EC 1.3.1.9). Catalysed by enoyl-[acyl-carrier protein] reductase I: fabI (FTX54_010435). Alternatively: Butyryl-[acp] + NADP+ <=> But-2-enoyl-[acyl-carrier protein] + NADPH + H+ (R04430, EC 1.3.1.10, 1.3.1.104). Catalysed by enoyl-[acyl-carrier protein] reductase I: fabI; enoyl-[acyl-carrier protein] reductase III: fabL (FTX54_005865).
5) Butyryl-[acp] + Malonyl-[acyl-carrier protein] <=> 3-Oxohexanoyl-[acp]. Butyryl-[acp] + Malonyl-[acyl-carrier protein] <=> 3-Oxohexanoyl-[acp] + CO2 + Acyl-carrier protein (R04952, EC 2.3.1.179). Catalysed by 3-oxoacyl-[acyl-carrier-protein] synthase II: fabF.
6) 3-Oxohexanoyl-[acp] <=> (3R)-3-Hydroxyhexanoyl-[acyl-carrier protein]. (3R)-3-Hydroxyhexanoyl-[acyl-carrier protein] + NADP+ <=> 3-Oxohexanoyl-[acp] + NADPH + H+ (R04953, EC 1.1.1.100). Catalysed by 3-oxoacyl-[acyl-carrier protein] reductase: FTX54_000275, FTX54_009170, fabG, FTX54_012840.
7) (3R)-3-Hydroxyhexanoyl-[acyl-carrier protein] <=> trans-Hex-2-enoyl-[acp]. (3R)-3-Hydroxyhexanoyl-[acyl-carrier protein] <=> trans-Hex-2-enoyl-[acp] + H2O (R04954, EC 4.2.1.59). Catalysed by 3-hydroxyacyl-[acyl-carrier-protein] dehydratase: fabZ.
8) trans-Hex-2-enoyl-[acp] <=> Hexanoyl-[acp]. Hexanoyl-[acp] + NAD+ <=> trans-Hex-2-enoyl-[acp] + NADH + H+ (R04955, EC 1.3.1.9). Catalysed by enoyl-[acyl-carrier protein] reductase I: fabI. Alternatively: Hexanoyl-[acp] + NADP+ <=> trans-Hex-2-enoyl-[acp] + NADPH + H+ (R04956, EC 1.3.1.10, 1.3.1.104). Catalysed by enoyl-[acyl-carrier protein] reductase I: fabI; enoyl-[acyl-carrier protein] reductase III: fabL.
9) Hexanoyl-[acp] + Malonyl-[acyl-carrier protein] <=> 3-Oxooctanoyl-[acp]. Hexanoyl-[acp] + Malonyl-[acyl-carrier protein] <=> 3-Oxooctanoyl-[acp] + CO2 + Acyl-carrier protein (R04957, EC 2.3.1.179). Catalysed by 3-oxoacyl-[acyl-carrier-protein] synthase II: fabF.
10) 3-Oxooctanoyl-[acp] <=> (3R)-3-Hydroxyoctanoyl-[acyl-carrier protein]. (3R)-3-Hydroxyoctanoyl-[acyl-carrier protein] + NADP+ <=> 3-Oxooctanoyl-[acp] + NADPH + H+ (R04536, EC 1.1.1.100). Catalysed by 3-oxoacyl-[acyl-carrier protein] reductase: FTX54_000275, FTX54_009170, fabG, FTX54_012840.
11) (3R)-3-Hydroxyoctanoyl-[acyl-carrier protein] <=> trans-Oct-2-enoyl-[acp]. (3R)-3-Hydroxyoctanoyl-[acyl-carrier protein] <=> trans-Oct-2-enoyl-[acp] + H2O (R04537, EC 4.2.1.59). Catalysed by 3-hydroxyacyl-[acyl-carrier-protein] dehydratase: fabZ.
12) trans-Oct-2-enoyl-[acp] <=> Octanoyl-[acp]. Octanoyl-[acp] + NAD+ <=> trans-Oct-2-enoyl-[acp] + NADH + H+ (R04958, EC 1.3.1.9). Catalysed by enoyl-[acyl-carrier protein] reductase I: fabI. Alternatively: Octanoyl-[acp] + NADP+ <=> trans-Oct-2-enoyl-[acp] + NADPH + H+ (R04959, EC 1.3.1.10, 1.3.1.104). Catalysed by enoyl-[acyl-carrier protein] reductase I: fabI; enoyl-[acyl-carrier protein] reductase III: fabL.
13) Octanoyl-[acp] + Malonyl-[acyl-carrier protein] <=> 3-Oxodecanoyl-[acp]. Octanoyl-[acp] + Malonyl-[acyl-carrier protein] <=> 3-Oxodecanoyl-[acp] + CO2 + Acyl-carrier protein (R04960, EC 2.3.1.179). Catalysed by 3-oxoacyl-[acyl-carrier-protein] synthase II: fabF.
14) 3-Oxodecanoyl-[acp] <=> (3R)-3-Hydroxydecanoyl-[acyl-carrier protein]. (3R)-3-Hydroxydecanoyl-[acyl-carrier protein] + NADP+ <=> 3-Oxodecanoyl-[acp] + NADPH (R04534, EC 1.1.1.100). Catalysed by 3-oxoacyl-[acyl-carrier protein] reductase: FTX54_000275, FTX54_009170, fabG, FTX54_012840.
15) (3R)-3-Hydroxydecanoyl-[acyl-carrier protein] <=> trans-Dec-2-enoyl-[acp]. (3R)-3-Hydroxydecanoyl-[acyl-carrier protein] <=> trans-Dec-2-enoyl-[acp] + H2O (R04535, EC 4.2.1.59). Catalysed by 3-hydroxyacyl-[acyl-carrier-protein] dehydratase: fabZ.
16) trans-Dec-2-enoyl-[acp] <=> Decanoyl-[acp]. Decanoyl-[acp] + NAD+ <=> trans-Dec-2-enoyl-[acp] + NADH + H+ (R04961, EC 1.3.1.9). Catalysed by enoyl-[acyl-carrier protein] reductase I: fabI. Alternatively: Decanoyl-[acp] + NADP+ <=> trans-Dec-2-enoyl-[acp] + NADPH + H+ (R04962, EC 1.3.1.10, 1.3.1.104). Catalysed by enoyl-[acyl-carrier protein] reductase I: fabI; enoyl-[acyl-carrier protein] reductase III: fabL.
17) Decanoyl-[acp] + Malonyl-[acyl-carrier protein] <=> 3-Oxododecanoyl-[acp]. Decanoyl-[acp] + Malonyl-[acyl-carrier protein] <=> 3-Oxododecanoyl-[acp] + CO2 + Acyl-carrier protein (R04963, EC 2.3.1.179). Catalysed by 3-oxoacyl-[acyl-carrier-protein] synthase II: fabF.
18) 3-Oxododecanoyl-[acp] <=> (3R)-3-Hydroxydodecanoyl-[acyl-carrier protein]. (3R)-3-Hydroxydodecanoyl-[acyl-carrier protein] + NADP+ <=> 3-Oxododecanoyl-[acp] + NADPH + H+ (R04964, EC 1.1.1.100). Catalysed by 3-oxoacyl-[acyl-carrier protein] reductase: FTX54_000275, FTX54_009170, fabG, FTX54_012840.
19) (3R)-3-Hydroxydodecanoyl-[acyl-carrier protein] <=> trans-Dodec-2-enoyl-[acp]. (3R)-3-Hydroxydodecanoyl-[acyl-carrier protein] <=> trans-Dodec-2-enoyl-[acp] + H2O (R04965, EC 4.2.1.59). Catalysed by 3-hydroxyacyl-[acyl-carrier-protein] dehydratase: fabZ.
20) trans-Dodec-2-enoyl-[acp] <=> Dodecanoyl-[acyl-carrier protein]. Dodecanoyl-[acyl-carrier protein] + NAD+ <=> trans-Dodec-2-enoyl-[acp] + NADH + H+ (R04724, EC 1.3.1.9). Catalysed by enoyl-[acyl-carrier protein] reductase I: fabI. Alternatively: Dodecanoyl-[acyl-carrier protein] + NADP+ <=> trans-Dodec-2-enoyl-[acp] + NADPH + H+ (R04725, EC 1.3.1.10, 1.3.1.104). Catalysed by enoyl-[acyl-carrier protein] reductase I: fabI; enoyl-[acyl-carrier protein] reductase III: fabL.
21) Dodecanoyl-[acyl-carrier protein] + Malonyl-[acyl-carrier protein] <=> 3-Oxotetradecanoyl-[acp]. Dodecanoyl-[acyl-carrier protein] + Malonyl-[acyl-carrier protein] <=> 3-Oxotetradecanoyl-[acp] + CO2 + Acyl-carrier protein (R04726, EC 2.3.1.179). Catalysed by 3-oxoacyl-[acyl-carrier-protein] synthase II: fabF.
22) 3-Oxotetradecanoyl-[acp] <=> (3R)-3-Hydroxytetradecanoyl-[acyl-carrier protein]. (3R)-3-Hydroxytetradecanoyl-[acyl-carrier protein] + NADP+ <=> 3-Oxotetradecanoyl-[acp] + NADPH + H+ (R04566, EC 1.1.1.100). Catalysed by 3-oxoacyl-[acyl-carrier protein] reductase: FTX54_000275, FTX54_009170, fabG, FTX54_012840.
23) (3R)-3-Hydroxytetradecanoyl-[acyl-carrier protein] <=> trans-Tetradec-2-enoyl-[acp]. (3R)-3-Hydroxytetradecanoyl-[acyl-carrier protein] <=> trans-Tetradec-2-enoyl-[acp] + H2O (R04568, EC 4.2.1.59). Catalysed by 3-hydroxyacyl-[acyl-carrier-protein] dehydratase: fabZ.
24) trans-Tetradec-2-enoyl-[acp] <=> Tetradecanoyl-[acp]. Tetradecanoyl-[acp] + NAD+ <=> trans-Tetradec-2-enoyl-[acp] + NADH + H+ (R04966, EC 1.3.1.9). Catalysed by enoyl-[acyl-carrier protein] reductase I: fabI. Alternatively: Tetradecanoyl-[acp] + NADP+ <=> trans-Tetradec-2-enoyl-[acp] + NADPH + H+ (R04967, EC 1.3.1.10, 1.3.1.104). Catalysed by enoyl-[acyl-carrier protein] reductase I: fabI; enoyl-[acyl-carrier protein] reductase III: fabL.
25) Tetradecanoyl-[acp] + Malonyl-[acyl-carrier protein] <=> 3-Oxohexadecanoyl-[acp]. Tetradecanoyl-[acp] + Malonyl-[acyl-carrier protein] <=> 3-Oxohexadecanoyl-[acp] + CO2 + Acyl-carrier protein (R04968, EC 2.3.1.179). Catalysed by 3-oxoacyl-[acyl-carrier-protein] synthase II: fabF.
26) 3-Oxohexadecanoyl-[acp] <=> (3R)-3-Hydroxypalmitoyl-[acyl-carrier protein]. (3R)-3-Hydroxypalmitoyl-[acyl-carrier protein] + NADP+ <=> 3-Oxohexadecanoyl-[acp] + NADPH + H+ (R04543, EC 1.1.1.100). Catalysed by 3-oxoacyl-[acyl-carrier protein] reductase: FTX54_000275, FTX54_009170, fabG, FTX54_012840.
27) (3R)-3-Hydroxypalmitoyl-[acyl-carrier protein] <=> trans-Hexadec-2-enoyl-[acp]. (3R)-3-Hydroxypalmitoyl-[acyl-carrier protein] <=> trans-Hexadec-2-enoyl-[acp] + H2O (R04544, EC 4.2.1.59). Catalysed by 3-hydroxyacyl-[acyl-carrier-protein] dehydratase: fabZ.
28) trans-Hexadec-2-enoyl-[acp] <=> Hexadecanoyl-[acp]. Hexadecanoyl-[acp] + NAD+ <=> trans-Hexadec-2-enoyl-[acp] + NADH + H+ (R04969, EC 1.3.1.9). Catalysed by enoyl-[acyl-carrier protein] reductase I: fabI. Alternatively: Hexadecanoyl-[acp] + NADP+ <=> trans-Hexadec-2-enoyl-[acp] + NADPH + H+ (R04970, EC 1.3.1.10, 1.3.1.104). Catalysed by enoyl-[acyl-carrier protein] reductase I: fabI; enoyl-[acyl-carrier protein] reductase III: fabL.

## Reaction sequence 2
1) Acetyl-CoA + Oxaloacetate <=> Citrate. Citrate + CoA <=> Acetyl-CoA + H2O + Oxaloacetate (R00351, EC 2.3.3.1, 2.3.3.5). Catalysed by citrate synthase: FTX54_011435; 2-methylcitrate synthase: citZ (FTX54_012755).
2) Citrate <=> Isocitrate. Citrate <=> cis-Aconitate + H2O (R01325, EC 4.2.1.3). Catalysed by aconitate hydratase A / 2-methylisocitrate dehydratase: acnA (FTX54_008960), FTX54_010545. Then: Isocitrate <=> cis-Aconitate + H2O (R01900, EC 4.2.1.3). Catalysed by aconitate hydratase A / 2-methylisocitrate dehydratase: acnA, FTX54_010545. Alternatively: Citrate <=> Isocitrate (R01324, EC 4.2.1.3). Catalysed by aconitate hydratase A / 2-methylisocitrate dehydratase: acnA, FTX54_010545.
3) Isocitrate <=> 2-Oxoglutarate. Isocitrate + NADP+ <=> Oxalosuccinate + NADPH + H+ (R01899, EC 1.1.1.42). Catalysed by isocitrate dehydrogenase: FTX54_001185, icd (FTX54_012750). Then: Oxalosuccinate <=> 2-Oxoglutarate + CO2 (R00268, EC 1.1.1.42). Catalysed by isocitrate dehydrogenase: FTX54_001185, icd. Alternatively: Isocitrate + NADP+ <=> 2-Oxoglutarate + CO2 + NADPH + H+ (R00267, EC 1.1.1.42). Catalysed by isocitrate dehydrogenase: FTX54_001185, icd.
4) 2-Oxoglutarate + Enzyme N6-(lipoyl)lysine => [Dihydrolipoyllysine-residue succinyltransferase] S-succinyldihydrolipoyllysine. 2-Oxoglutarate + Thiamin diphosphate <=> 3-Carboxy-1-hydroxypropyl-ThPP + CO2 (R00621, EC 1.2.4.2). Catalysed by 2-oxoglutarate dehydrogenase E1 component: FTX54_008390. Then: 3-Carboxy-1-hydroxypropyl-ThPP + Enzyme N6-(lipoyl)lysine <=> [Dihydrolipoyllysine-residue succinyltransferase] S-succinyldihydrolipoyllysine + Thiamin diphosphate (R03316, EC 1.2.4.2). Catalysed by 2-oxoglutarate dehydrogenase E1 component: FTX54_008390. Alternatively: 2-Oxoglutarate + Enzyme N6-(lipoyl)lysine <=> [Dihydrolipoyllysine-residue succinyltransferase] S-succinyldihydrolipoyllysine + CO2 (R01700, EC 1.2.4.2). Catalysed by 2-oxoglutarate dehydrogenase E1 component: FTX54_008390.
5) [Dihydrolipoyllysine-residue succinyltransferase] S-succinyldihydrolipoyllysine => Succinyl-CoA + Enzyme N6-(dihydrolipoyl)lysine. Succinyl-CoA + Enzyme N6-(dihydrolipoyl)lysine <=> CoA + [Dihydrolipoyllysine-residue succinyltransferase] S-succinyldihydrolipoyllysine (R02570, EC 2.3.1.61). Catalysed by 2-oxoglutarate dehydrogenase E2 component (dihydrolipoamide succinyltransferase): odhB (FTX54_008395).
6) Enzyme N6-(dihydrolipoyl)lysine <=> Enzyme N6-(lipoyl)lysine. Enzyme N6-(dihydrolipoyl)lysine + NAD+ <=> Enzyme N6-(lipoyl)lysine + NADH + H+ (R07618, EC 1.8.1.4). Catalysed by dihydrolipoyl dehydrogenase: lpdA (FTX54_007490), lpdA (FTX54_009980).
7) Succinyl-CoA <=> Succinate. ATP + Succinate + CoA <=> ADP + Orthophosphate + Succinyl-CoA (R00405, EC 6.2.1.5). Catalysed by succinyl-CoA synthetase alpha subunit: sucD (FTX54_009355); succinyl-CoA synthetase beta subunit: sucC (FTX54_009360).
8) Succinate <=> Fumarate. Quinone + Succinate <=> Hydroquinone + Fumarate (R02164, EC 1.3.5.1). Catalysed by succinate dehydrogenase flavoprotein subunit: sdhA (FTX54_012495); succinate dehydrogenase iron-sulfur subunit: sdhB (FTX54_002470), sdhB (FTX54_012490); succinate dehydrogenase cytochrome b subunit: FTX54_012500.
9) Fumarate <=> (S)-Malate. (S)-Malate <=> Fumarate + H2O (R01082, EC 4.2.1.2). Catalysed by fumarate hydratase, class II: fumC (FTX54_008355).
10) (S)-Malate <=> Oxaloacetate. (S)-Malate + NAD+ <=> Oxaloacetate + NADH + H+ (R00342, EC 1.1.1.37). Catalysed by malate dehydrogenase: mdh (FTX54_012745). Alternatively: (S)-Malate + Quinone <=> Oxaloacetate + Hydroquinone (R00361, EC 1.1.5.4). Catalysed by malate dehydrogenase (quinone): FTX54_016525.

## Reaction sequence 3
1) Pyruvate <=> (S)-2-Acetolactate. (S)-2-Acetolactate + CO2 <=> 2 Pyruvate (R00226, EC 2.2.1.6). Catalysed by acetolactate synthase I/II/III large subunit: FTX54_002930, ilvB (FTX54_006205); acetolactate synthase I/III small subunit: ilvN (FTX54_006200).
2) (S)-2-Acetolactate <=> 3-Hydroxy-3-methyl-2-oxobutanoic acid (R05071, EC 1.1.1.86). Catalysed by ketol-acid reductoisomerase: ilvC (FTX54_006195).
3) 3-Hydroxy-3-methyl-2-oxobutanoic acid => (R)-2,3-Dihydroxy-3-methylbutanoate. (R)-2,3-Dihydroxy-3-methylbutanoate + NADP+ <=> 3-Hydroxy-3-methyl-2-oxobutanoic acid + NADPH + H+ (R04440, EC 1.1.1.86). Catalysed by ketol-acid reductoisomerase: ilvC.
- Alternative to steps 2-3: (S)-2-Acetolactate => (R)-2,3-Dihydroxy-3-methylbutanoate. (R)-2,3-Dihydroxy-3-methylbutanoate + NADP+ <=> (S)-2-Acetolactate + NADPH + H+ (R04439, EC 1.1.1.86). Catalysed by ketol-acid reductoisomerase: ilvC.
4) (R)-2,3-Dihydroxy-3-methylbutanoate <=> 3-Methyl-2-oxobutanoic acid. (R)-2,3-Dihydroxy-3-methylbutanoate <=> 3-Methyl-2-oxobutanoic acid + H2O (R04441, EC 4.2.1.9). Catalysed by dihydroxy-acid dehydratase: ilvD (FTX54_013835).
5) 3-Methyl-2-oxobutanoic acid <=> L-Valine. L-Valine + 2-Oxoglutarate <=> 3-Methyl-2-oxobutanoic acid + L-Glutamate (R01214, EC 2.6.1.42). Catalysed by branched-chain amino acid aminotransferase: ilvE (FTX54_006210), FTX54_008580.
6) New starting compound: 2-Oxobutanoate <=> (S)-2-Aceto-2-hydroxybutanoate. Pyruvate + 2-Oxobutanoate <=> (S)-2-Aceto-2-hydroxybutanoate + CO2 (R08648, EC 2.2.1.6). Catalysed by acetolactate synthase I/II/III large subunit: FTX54_002930, ilvB; acetolactate synthase I/III small subunit: ilvN.
7) (S)-2-Aceto-2-hydroxybutanoate <=> (R)-3-Hydroxy-3-methyl-2-oxopentanoate (R05069, EC 1.1.1.86). Catalysed by ketol-acid reductoisomerase: ilvC.
8) (R)-3-Hydroxy-3-methyl-2-oxopentanoate => (R)-2,3-Dihydroxy-3-methylpentanoate. (R)-2,3-Dihydroxy-3-methylpentanoate + NADP+ <=> (R)-3-Hydroxy-3-methyl-2-oxopentanoate + NADPH + H+ (R05068, EC 1.1.1.86). Catalysed by ketol-acid reductoisomerase: ilvC.
9) (R)-2,3-Dihydroxy-3-methylpentanoate <=> (S)-3-Methyl-2-oxopentanoic acid. (R)-2,3-Dihydroxy-3-methylpentanoate <=> (S)-3-Methyl-2-oxopentanoic acid + H2O (R05070, EC 4.2.1.9). Catalysed by dihydroxy-acid dehydratase: ilvD.
10) (S)-3-Methyl-2-oxopentanoic acid <=> L-Isoleucine. L-Isoleucine + 2-Oxoglutarate <=> (S)-3-Methyl-2-oxopentanoic acid + L-Glutamate (R02199, EC 2.6.1.42). Catalysed by branched-chain amino acid aminotransferase: ilvE, FTX54_008580.

## Reaction sequence 4
1) 5-Phospho-alpha-D-ribose 1-diphosphate + L-Glutamine <=> 5-Phosphoribosylamine. 5-Phosphoribosylamine + Diphosphate + L-Glutamate <=> L-Glutamine + 5-Phospho-alpha-D-ribose 1-diphosphate + H2O (R01072, EC 2.4.2.14). Catalysed by amidophosphoribosyltransferase: purF (FTX54_004965).
2) 5-Phosphoribosylamine <=> 5'-Phosphoribosylglycinamide. ATP + 5-Phosphoribosylamine + Glycine <=> ADP + Orthophosphate + 5'-Phosphoribosylglycinamide (R04144, EC 6.3.4.13). Catalysed by phosphoribosylamine---glycine ligase: purD (FTX54_004985).
3) 5'-Phosphoribosylglycinamide <=> 5'-Phosphoribosyl-N-formylglycinamide. 10-Formyltetrahydrofolate + 5'-Phosphoribosylglycinamide <=> Tetrahydrofolate + 5'-Phosphoribosyl-N-formylglycinamide (R04325, EC 2.1.2.2). Catalysed by phosphoribosylglycinamide formyltransferase 1: purN (FTX54_004975).
4) 5'-Phosphoribosyl-N-formylglycinamide <=> 2-(Formamido)-N1-(5'-phosphoribosyl)acetamidine. ATP + 5'-Phosphoribosyl-N-formylglycinamide + L-Glutamine + H2O <=> ADP + Orthophosphate + 2-(Formamido)-N1-(5'-phosphoribosyl)acetamidine + L-Glutamate (R04463, EC 6.3.5.3). Catalysed by phosphoribosylformylglycinamidine synthase subunit PurS: purS (FTX54_004950); phosphoribosylformylglycinamidine synthase subunit PurQ / glutaminase: purQ (FTX54_004955); phosphoribosylformylglycinamidine synthase subunit PurL: purL (FTX54_004960).
5) 2-(Formamido)-N1-(5'-phosphoribosyl)acetamidine <=> Aminoimidazole ribotide. ATP + 2-(Formamido)-N1-(5'-phosphoribosyl)acetamidine <=> ADP + Orthophosphate + Aminoimidazole ribotide (R04208, EC 6.3.3.1). Catalysed by phosphoribosylformylglycinamidine cyclo-ligase: purM (FTX54_004970).
6) Aminoimidazole ribotide <=> 5-Carboxyamino-1-(5-phospho-D-ribosyl)imidazole. ATP + Aminoimidazole ribotide + HCO3- <=> ADP + Orthophosphate + 5-Carboxyamino-1-(5-phospho-D-ribosyl)imidazole (R07404, EC 6.3.4.18). Catalysed by 5-(carboxyamino)imidazole ribonucleotide synthase: purK (FTX54_004935).
7) 5-Carboxyamino-1-(5-phospho-D-ribosyl)imidazole <=> 1-(5-Phospho-D-ribosyl)-5-amino-4-imidazolecarboxylate (R07405, EC 5.4.99.18). Catalysed by 5-(carboxyamino)imidazole ribonucleotide mutase: purE (FTX54_004930).
8) 1-(5-Phospho-D-ribosyl)-5-amino-4-imidazolecarboxylate <=> 1-(5'-Phosphoribosyl)-5-amino-4-(N-succinocarboxamide)-imidazole. ATP + 1-(5-Phospho-D-ribosyl)-5-amino-4-imidazolecarboxylate + L-Aspartate <=> ADP + Orthophosphate + 1-(5'-Phosphoribosyl)-5-amino-4-(N-succinocarboxamide)-imidazole (R04591, EC 6.3.2.6). Catalysed by phosphoribosylaminoimidazole-succinocarboxamide synthase: purC (FTX54_004945).
9) 1-(5'-Phosphoribosyl)-5-amino-4-(N-succinocarboxamide)-imidazole <=> 1-(5'-Phosphoribosyl)-5-amino-4-imidazolecarboxamide. 1-(5'-Phosphoribosyl)-5-amino-4-(N-succinocarboxamide)-imidazole <=> Fumarate + 1-(5'-Phosphoribosyl)-5-amino-4-imidazolecarboxamide (R04559, EC 4.3.2.2). Catalysed by adenylosuccinate lyase: purB (FTX54_004940).
10) 1-(5'-Phosphoribosyl)-5-amino-4-imidazolecarboxamide <=> 1-(5'-Phosphoribosyl)-5-formamido-4-imidazolecarboxamide. 10-Formyltetrahydrofolate + 1-(5'-Phosphoribosyl)-5-amino-4-imidazolecarboxamide <=> Tetrahydrofolate + 1-(5'-Phosphoribosyl)-5-formamido-4-imidazolecarboxamide (R04560, EC 2.1.2.3). Catalysed by phosphoribosylaminoimidazolecarboxamide formyltransferase / IMP cyclohydrolase: purH (FTX54_004980).
11) 1-(5'-Phosphoribosyl)-5-formamido-4-imidazolecarboxamide <=> IMP. IMP + H2O <=> 1-(5'-Phosphoribosyl)-5-formamido-4-imidazolecarboxamide (R01127, EC 3.5.4.10). Catalysed by phosphoribosylaminoimidazolecarboxamide formyltransferase / IMP cyclohydrolase: purH.

## Reaction sequence 5
1) alpha-D-Glucose <=> alpha-D-Glucose 6-phosphate. ATP + alpha-D-Glucose <=> ADP + alpha-D-Glucose 6-phosphate (R01786, EC 2.7.1.2). Catalysed by glucokinase: FTX54_007260, FTX54_014445.
2) alpha-D-Glucose 6-phosphate <=> D-Fructose 6-phosphate (R13199, EC 5.3.1.9). Catalysed by glucose-6-phosphate isomerase: FTX54_013425.
3) D-Fructose 6-phosphate <=> D-Fructose 1,6-bisphosphate. ATP + D-Fructose 6-phosphate <=> ADP + D-Fructose 1,6-bisphosphate (R00756, EC 2.7.1.11). Catalysed by 6-phosphofructokinase 1: pfkA (FTX54_008420), pfkA (FTX54_012775).
4) D-Fructose 1,6-bisphosphate <=> Glycerone phosphate + D-Glyceraldehyde 3-phosphate (R01068, EC 4.1.2.13). Catalysed by fructose-bisphosphate aldolase, class I: FTX54_016530; fructose-bisphosphate aldolase, class II: fba (FTX54_015660).
5) Glycerone phosphate <=> D-Glyceraldehyde 3-phosphate. D-Glyceraldehyde 3-phosphate <=> Glycerone phosphate (R01015, EC 5.3.1.1). Catalysed by triosephosphate isomerase (TIM): tpiA (FTX54_013905).
6) D-Glyceraldehyde 3-phosphate <=> 3-Phospho-D-glyceroyl phosphate. D-Glyceraldehyde 3-phosphate + Orthophosphate + NAD+ <=> 3-Phospho-D-glyceroyl phosphate + NADH + H+ (R01061, EC 1.2.1.12, 1.2.1.59). Catalysed by glyceraldehyde 3-phosphate dehydrogenase (phosphorylating): gap (FTX54_013915); glyceraldehyde-3-phosphate dehydrogenase (NAD(P)+) (phosphorylating): FTX54_012710. Alternatively: D-Glyceraldehyde 3-phosphate + Orthophosphate + NADP+ <=> 3-Phospho-D-glyceroyl phosphate + NADPH + H+ (R01063, EC 1.2.1.59). Catalysed by glyceraldehyde-3-phosphate dehydrogenase (NAD(P)+) (phosphorylating): FTX54_012710.
7) 3-Phospho-D-glyceroyl phosphate <=> 3-Phospho-D-glycerate. ATP + 3-Phospho-D-glycerate <=> ADP + 3-Phospho-D-glyceroyl phosphate (R01512, EC 2.7.2.3). Catalysed by phosphoglycerate kinase: FTX54_013910.
8) 3-Phospho-D-glycerate <=> 2-Phospho-D-glycerate. 2-Phospho-D-glycerate <=> 3-Phospho-D-glycerate (R01518, EC 5.4.2.12). Catalysed by 2,3-bisphosphoglycerate-independent phosphoglycerate mutase: gpmI (FTX54_013900).
9) 2-Phospho-D-glycerate <=> Phosphoenolpyruvate. 2-Phospho-D-glycerate <=> Phosphoenolpyruvate + H2O (R00658, EC 4.2.1.11). Catalysed by enolase 1/2/3: eno (FTX54_013895).
10) Phosphoenolpyruvate <=> Pyruvate. ATP + Pyruvate <=> ADP + Phosphoenolpyruvate (R00200, EC 2.7.1.40). Catalysed by pyruvate kinase: pyk (FTX54_012770).

## Reaction sequence 6
1) 5-Phospho-alpha-D-ribose 1-diphosphate <=> 1-(5-Phospho-D-ribosyl)-ATP. 1-(5-Phospho-D-ribosyl)-ATP + Diphosphate <=> ATP + 5-Phospho-alpha-D-ribose 1-diphosphate (R01071, EC 2.4.2.17). Catalysed by ATP phosphoribosyltransferase: hisG (FTX54_014015); ATP phosphoribosyltransferase regulatory subunit: FTX54_014020.
2) 1-(5-Phospho-D-ribosyl)-ATP <=> Phosphoribosyl-AMP. 1-(5-Phospho-D-ribosyl)-ATP + H2O <=> Phosphoribosyl-AMP + Diphosphate (R04035, EC 3.6.1.31). Catalysed by phosphoribosyl-AMP cyclohydrolase / phosphoribosyl-ATP pyrophosphohydrolase: hisIE (FTX54_013985).
3) Phosphoribosyl-AMP <=> 5-(5-Phospho-D-ribosylaminoformimino)-1-(5-phosphoribosyl)-imidazole-4-carboxamide. Phosphoribosyl-AMP + H2O <=> 5-(5-Phospho-D-ribosylaminoformimino)-1-(5-phosphoribosyl)-imidazole-4-carboxamide (R04037, EC 3.5.4.19). Catalysed by phosphoribosyl-AMP cyclohydrolase / phosphoribosyl-ATP pyrophosphohydrolase: hisIE.
4) 5-(5-Phospho-D-ribosylaminoformimino)-1-(5-phosphoribosyl)-imidazole-4-carboxamide <=> N-(5'-Phospho-D-1'-ribulosylformimino)-5-amino-1-(5''-phospho-D-ribosyl)-4-imidazolecarboxamide (R04640, EC 5.3.1.16). Catalysed by phosphoribosylformimino-5-aminoimidazole carboxamide ribotide isomerase: hisA (FTX54_013995).
5) N-(5'-Phospho-D-1'-ribulosylformimino)-5-amino-1-(5''-phospho-D-ribosyl)-4-imidazolecarboxamide <=> D-erythro-1-(Imidazol-4-yl)glycerol 3-phosphate. N-(5'-Phospho-D-1'-ribulosylformimino)-5-amino-1-(5''-phospho-D-ribosyl)-4-imidazolecarboxamide + L-Glutamine <=> D-erythro-1-(Imidazol-4-yl)glycerol 3-phosphate + 1-(5'-Phosphoribosyl)-5-amino-4-imidazolecarboxamide + L-Glutamate (R04558, EC 4.3.2.10). Catalysed by imidazole glycerol-phosphate synthase subunit HisF: hisF (FTX54_013990); imidazole glycerol-phosphate synthase subunit HisH: hisH (FTX54_014000).
6) D-erythro-1-(Imidazol-4-yl)glycerol 3-phosphate <=> 3-(Imidazol-4-yl)-2-oxopropyl phosphate. D-erythro-1-(Imidazol-4-yl)glycerol 3-phosphate <=> 3-(Imidazol-4-yl)-2-oxopropyl phosphate + H2O (R03457, EC 4.2.1.19). Catalysed by imidazoleglycerol-phosphate dehydratase: hisB (FTX54_014005).
7) 3-(Imidazol-4-yl)-2-oxopropyl phosphate <=> L-Histidinol phosphate. L-Histidinol phosphate + 2-Oxoglutarate <=> 3-(Imidazol-4-yl)-2-oxopropyl phosphate + L-Glutamate (R03243, EC 2.6.1.9). Catalysed by histidinol-phosphate aminotransferase: hisC (FTX54_008045).
8) L-Histidinol phosphate <=> L-Histidinol. L-Histidinol phosphate + H2O <=> L-Histidinol + Orthophosphate (R03013, EC 3.1.3.15). Catalysed by histidinol-phosphatase (PHP family): hisJ (FTX54_012900).
9) L-Histidinol <=> L-Histidinal. L-Histidinol + NAD+ <=> L-Histidinal + NADH + H+ (R03012, EC 1.1.1.23). Catalysed by histidinol dehydrogenase: hisD (FTX54_014010).
10) L-Histidinal <=> L-Histidine. L-Histidinal + H2O + NAD+ <=> L-Histidine + NADH + H+ (R01163, EC 1.1.1.23). Catalysed by histidinol dehydrogenase: hisD.

## Reaction sequence 7
1) L-Aspartate <=> 4-Phospho-L-aspartate. ATP + L-Aspartate <=> ADP + 4-Phospho-L-aspartate (R00480, EC 2.7.2.4). Catalysed by aspartate kinase: dapG (FTX54_009205), FTX54_012530, FTX54_016150.
2) 4-Phospho-L-aspartate <=> L-Aspartate 4-semialdehyde. L-Aspartate 4-semialdehyde + Orthophosphate + NADP+ <=> 4-Phospho-L-aspartate + NADPH + H+ (R02291, EC 1.2.1.11). Catalysed by aspartate-semialdehyde dehydrogenase: asd (FTX54_009210).
3) L-Aspartate 4-semialdehyde <=> (2S,4S)-4-Hydroxy-2,3,4,5-tetrahydrodipicolinate. L-Aspartate 4-semialdehyde + Pyruvate <=> (2S,4S)-4-Hydroxy-2,3,4,5-tetrahydrodipicolinate + H2O (R10147, EC 4.3.3.7). Catalysed by 4-hydroxy-tetrahydrodipicolinate synthase: dapA (FTX54_008445), dapA (FTX54_009200).
4) (2S,4S)-4-Hydroxy-2,3,4,5-tetrahydrodipicolinate <=> 2,3,4,5-Tetrahydrodipicolinate. 2,3,4,5-Tetrahydrodipicolinate + NAD+ + H2O <=> (2S,4S)-4-Hydroxy-2,3,4,5-tetrahydrodipicolinate + NADH + H+ (R04198, EC 1.17.1.8). Catalysed by 4-hydroxy-tetrahydrodipicolinate reductase: dapB (FTX54_008110). Alternatively: 2,3,4,5-Tetrahydrodipicolinate + NADP+ + H2O <=> (2S,4S)-4-Hydroxy-2,3,4,5-tetrahydrodipicolinate + NADPH + H+ (R04199, EC 1.17.1.8). Catalysed by 4-hydroxy-tetrahydrodipicolinate reductase: dapB.
5) 2,3,4,5-Tetrahydrodipicolinate <=> N-Acetyl-L-2-amino-6-oxopimelate. 2,3,4,5-Tetrahydrodipicolinate + Acetyl-CoA + H2O <=> N-Acetyl-L-2-amino-6-oxopimelate + CoA (R04364, EC 2.3.1.89). Catalysed by tetrahydrodipicolinate N-acetyltransferase: dapD (FTX54_010045).
6) N-Acetyl-L-2-amino-6-oxopimelate <=> N6-Acetyl-LL-2,6-diaminoheptanedioate. N6-Acetyl-LL-2,6-diaminoheptanedioate + 2-Oxoglutarate <=> N-Acetyl-L-2-amino-6-oxopimelate + L-Glutamate (R04467, EC 2.6.1.-). Catalysed by aminotransferase: FTX54_008385.
7) N6-Acetyl-LL-2,6-diaminoheptanedioate <=> LL-2,6-Diaminoheptanedioate. N6-Acetyl-LL-2,6-diaminoheptanedioate + H2O <=> Acetate + LL-2,6-Diaminoheptanedioate (R02733, EC 3.5.1.47). Catalysed by N-acetyldiaminopimelate deacetylase: FTX54_010040.
8) LL-2,6-Diaminoheptanedioate <=> meso-2,6-Diaminoheptanedioate (R02735, EC 5.1.1.7). Catalysed by diaminopimelate epimerase: dapF (FTX54_006775).
9) meso-2,6-Diaminoheptanedioate <=> L-Lysine. meso-2,6-Diaminoheptanedioate <=> L-Lysine + CO2 (R00451, EC 4.1.1.20). Catalysed by diaminopimelate decarboxylase: lysA (FTX54_007740).

## Reaction sequence 8
1) Cob(II)yrinate a,c diamide <=> Adenosyl cobyrinate a,c diamide. 2 ATP + 2 Cob(II)yrinate a,c diamide + [Reduced NADPH---hemoprotein reductase] <=> 2 Triphosphate + 2 Adenosyl cobyrinate a,c diamide + [Oxidized NADPH---hemoprotein reductase] (R12184, EC 2.5.1.17). Catalysed by cob(I)alamin adenosyltransferase: FTX54_007835; cob(I)alamin adenosyltransferase: FTX54_003085.
2) Adenosyl cobyrinate a,c diamide <=> Adenosyl cobyrinate hexaamide. Adenosyl cobyrinate a,c diamide + 4 L-Glutamine + 4 ATP + 4 H2O <=> Adenosyl cobyrinate hexaamide + 4 L-Glutamate + 4 Orthophosphate + 4 ADP (R05225, EC 6.3.5.10). Catalysed by adenosylcobyric acid synthase: FTX54_003090.
3) Adenosyl cobyrinate hexaamide <=> Adenosyl cobinamide. ATP + Adenosyl cobyrinate hexaamide + (R)-1-Aminopropan-2-ol <=> ADP + Orthophosphate + Adenosyl cobinamide (R07302, EC 6.3.1.10). Catalysed by adenosylcobinamide-phosphate synthase: cbiB (FTX54_003115).
4) Adenosyl cobinamide <=> Adenosyl cobinamide phosphate. Adenosyl cobinamide + ATP <=> Adenosyl cobinamide phosphate + ADP (R05221, EC 2.7.1.156). Catalysed by adenosylcobinamide kinase / adenosylcobinamide-phosphate guanylyltransferase: FTX54_003125. Alternatively: Adenosyl cobinamide + GTP <=> Adenosyl cobinamide phosphate + GDP (R06558, EC 2.7.1.156). Catalysed by adenosylcobinamide kinase / adenosylcobinamide-phosphate guanylyltransferase: FTX54_003125.
- Alternative to steps 3-4: Adenosyl cobyrinate hexaamide <=> Adenosyl cobinamide phosphate. Adenosyl cobyrinate hexaamide + D-1-Aminopropan-2-ol O-phosphate + ATP <=> Adenosyl cobinamide phosphate + ADP + Orthophosphate (R06529, EC 6.3.1.10). Catalysed by adenosylcobinamide-phosphate synthase: cbiB.
5) Adenosyl cobinamide phosphate <=> Adenosine-GDP-cobinamide. Adenosyl cobinamide phosphate + GTP <=> Adenosine-GDP-cobinamide + Diphosphate (R05222, EC 2.7.7.62). Catalysed by adenosylcobinamide kinase / adenosylcobinamide-phosphate guanylyltransferase: FTX54_003125.
6) New starting compound: Dimethylbenzimidazole <=> N1-(5-Phospho-alpha-D-ribosyl)-5,6-dimethylbenzimidazole. Nicotinate D-ribonucleotide + Dimethylbenzimidazole <=> Nicotinate + N1-(5-Phospho-alpha-D-ribosyl)-5,6-dimethylbenzimidazole + H+ (R04148, EC 2.4.2.21). Catalysed by nicotinate-nucleotide--dimethylbenzimidazole phosphoribosyltransferase: cobT (FTX54_003095).
7) N1-(5-Phospho-alpha-D-ribosyl)-5,6-dimethylbenzimidazole <=> alpha-Ribazole. N1-(5-Phospho-alpha-D-ribosyl)-5,6-dimethylbenzimidazole + H2O <=> alpha-Ribazole + Orthophosphate (R04594, EC 3.1.3.73). Catalysed by alpha-ribazole phosphatase: FTX54_003135.
8) Adenosine-GDP-cobinamide + alpha-Ribazole <=> Cobamide coenzyme. Cobamide coenzyme + GMP <=> Adenosine-GDP-cobinamide + alpha-Ribazole (R05223, EC 2.7.8.26). Catalysed by adenosylcobinamide-GDP ribazoletransferase: cobS (FTX54_003130).

## Reaction sequence 9
1) Oxaloacetate <=> Phosphoenolpyruvate. ATP + Oxaloacetate <=> ADP + Phosphoenolpyruvate + CO2 (R00341, EC 4.1.1.49). Catalysed by phosphoenolpyruvate carboxykinase (ATP): pckA (FTX54_013265).
2) Phosphoenolpyruvate <=> 2-Phospho-D-glycerate. Reaction R00658 (eno), as in step 9 of reaction sequence 5.
3) 2-Phospho-D-glycerate <=> 3-Phospho-D-glycerate. Reaction R01518 (gpmI), as in step 8 of reaction sequence 5.
4) 3-Phospho-D-glycerate <=> 3-Phospho-D-glyceroyl phosphate. Reaction R01512 (FTX54_013910), as in step 7 of reaction sequence 5.
5) 3-Phospho-D-glyceroyl phosphate <=> D-Glyceraldehyde 3-phosphate. Reaction R01061 (gap, FTX54_012710), as in step 6 of reaction sequence 5. Alternatively: Reaction R01063 (FTX54_012710), as in step 6 of reaction sequence 5.
6) D-Glyceraldehyde 3-phosphate <=> Glycerone phosphate. Reaction R01015 (tpiA), as in step 5 of reaction sequence 5.
7) Glycerone phosphate + D-Glyceraldehyde 3-phosphate <=> D-Fructose 1,6-bisphosphate. Reaction R01068 (FTX54_016530, fba), as in step 4 of reaction sequence 5.
8) D-Fructose 1,6-bisphosphate <=> D-Fructose 6-phosphate. D-Fructose 1,6-bisphosphate + H2O <=> D-Fructose 6-phosphate + Orthophosphate (R00762, EC 3.1.3.11). Catalysed by fructose-1,6-bisphosphatase II: glpX (FTX54_013690); fructose-1,6-bisphosphatase III: FTX54_011075.

Name of this pathway: Metabolic pathways - Alkalicoccus halolimnae
KEGG pathway ahal01100
Class: Pathway map
